One subsystem of blankName (saracardoso/Metabolic_Models), a genome-scale metabolic model of Homo sapiens: 62 reactions and 22 genes.

1. MAR00709, EC 3.1.2.2, 3.1.2.22
   H2O + palmitoyl-CoA => CoA + H+ + palmitate  (peroxisome)
   Genes: ACOT7 or ACOT2 or PPT1 or BAAT or ACOT4 or ACOT1 or ACOT6 or PPT2 or EGFL8
   Evidence: PMID 10092594, 6151837 Closed in the default model.

2. MAR02172, EC 3.1.2.14, 3.1.2.21
   dodecanoyl-[ACP] + H2O => [ACP] + H+ + lauric acid  (cytosol)
   Genes: OLAH or FASN Closed in the default model.

3. MAR02150, EC 2.3.1.85
   [ACP] + acetyl-CoA => acetyl-[ACP] + CoA  (cytosol)
   Genes: FASN
   Evidence: PMID 11750882, 4452359, 6137188, 7567999, 7834997, 8962082

4. MAR02151, EC 2.3.1.85, 2.3.1.39
   [ACP] + malonyl-CoA => CoA + malonyl-[ACP]  (cytosol)
   Genes: MCAT or FASN
   Evidence: PMID 11750882, 12882974, 4452359, 6137188, 7567999, 7834997, 8962082

5. 3-Oxoacyl-Acp Synthase, Mitochondrial Polyunsaturated Fatty Acid Biosynthesis, EC 2.3.1.85
   H+ + hexadecanoyl-[ACP] + malonyl-[ACP] => [ACP] + CO2 + 3-Oxostearoyl-ACP  (cytosol)
   Genes: OXSM
   Evidence: PMID 11750882, 4452359, 6137188, 7567999, 7834997, 8962082

6. Fatty Acid Synthase Polyunsaturated Fatty Acid Biosynthesis, EC 2.3.1.85
   H+ + NADPH + 3-Oxostearoyl-ACP => NADP+ + 3-Hydroxystearoyl-ACP  (cytosol)
   Genes: FASN
   Evidence: PMID 11750882, 4452359, 6137188, 7567999, 7834997, 8962082

7. Fatty Acid Synthase Polyunsaturated Fatty Acid Biosynthesis, EC 2.3.1.85
   3-Hydroxystearoyl-ACP => H2O + (2E)-Octadecenoyl-ACP  (cytosol)
   Genes: FASN
   Evidence: PMID 7567999

8. Fatty Acid Synthase Polyunsaturated Fatty Acid Biosynthesis, EC 2.3.1.85
   H+ + NADPH + (2E)-Octadecenoyl-ACP => NADP+ + Stearoyl-ACP  (cytosol)
   Genes: FASN
   Evidence: PMID 7567999

9. Oleoyl-Acp Hydrolase, EC 2.3.1.85
   H2O + Stearoyl-ACP => [ACP] + H+ + stearate  (cytosol)
   Genes: OLAH
   Evidence: PMID 7567999

10. MAR02177, EC 3.1.2.14, 2.3.1.85
   H2O + tetradecanoyl-[ACP] => [ACP] + H+ + myristic acid  (cytosol)
   Genes: OLAH or FASN Closed in the default model.

11. MAR02182, EC 3.1.2.14, 2.3.1.85
   H2O + hexadecanoyl-[ACP] => [ACP] + H+ + palmitate  (cytosol)
   Genes: OLAH or FASN
   Evidence: PMID 7567999 Closed in the default model.

12. Fas180, EC 2.7.1.91
   3 H+ + malonyl-CoA + 2 NADPH + palmitate => CO2 + CoA + H2O + 2 NADP+ + stearate  (cytosol)
   Evidence: PMID 22041191 Closed in the default model.

13. MAR02248, EC 3.1.2.14, 2.3.1.85
   H2O + tridecanoyl-[ACP] => [ACP] + H+ + tridecylic acid  (cytosol)
   Genes: OLAH or FASN Closed in the default model.

14. MAR02253, EC 3.1.2.14, 2.3.1.85
   H2O + pentadecanoyl-[ACP] => [ACP] + H+ + pentadecylic acid  (cytosol)
   Genes: OLAH or FASN Closed in the default model.

15. MAR02258, EC 3.1.2.14, 2.3.1.85
   H2O + heptadecanoyl-[ACP] => [ACP] + H+ + margaric acid  (cytosol)
   Genes: OLAH or FASN

16. Fatty Acyl Coenzyme A Desaturase (N-C18:2CoA -> N-C18:3CoA), EC 1.14.19.1
   H+ + linolenoyl-CoA + NADH + O2 => (6Z,9Z,12Z,15Z)-octadecatetraenoyl-CoA + 2 H2O + NAD+  (cytosol)
   Genes: FADS2

17. Fatty-Acyl Coenzyme A Elongation (N-C20:4CoA), EC 2.3.1.86
   (6Z,9Z,12Z,15Z)-octadecatetraenoyl-CoA + 5 H+ + malonyl-CoA + 4 NADPH + O2 => (8Z,11Z,14Z,17Z)-eicosatetraenoyl-CoA + CO2 + CoA + 3 H2O + 4 NADP+  (cytosol)
   Genes: ELOVL5 or ELOVL4 or ELOVL6 or ELOVL2
   Evidence: PMID 11138005, 15189125 Closed in the default model.

18. Fatty Acyl Coenzyme A Desaturase (N-C20:4CoA -> N-C20:5CoA), EC 1.14.19.1
   (8Z,11Z,14Z,17Z)-eicosatetraenoyl-CoA + H+ + NADH + O2 => (5Z,8Z,11Z,14Z,17Z)-eicosapentaenoyl-CoA + 2 H2O + NAD+  (cytosol)
   Genes: FADS1 Closed in the default model.

19. Fatty-Acyl Coenzyme A Elongation (N-C20:5CoA), EC 2.3.1.86
   (5Z,8Z,11Z,14Z,17Z)-eicosapentaenoyl-CoA + 5 H+ + malonyl-CoA + 4 NADPH + O2 => (7Z,10Z,13Z,16Z,19Z)-docosapentaenoyl-CoA + CO2 + CoA + 3 H2O + 4 NADP+  (cytosol)
   Genes: ELOVL5 or ELOVL4 or ELOVL6 or ELOVL2
   Evidence: PMID 11138005, 15189125 Closed in the default model.

20. Fatty Acyl Coenzyme A Desaturase (N-C18:2CoA -> N-C18:3CoA), EC 1.14.99.25
   H+ + linoleoyl-CoA + NADH + O2 => gamma-linolenoyl-CoA + 2 H2O + NAD+  (cytosol)
   Genes: FADS2 or FADS1

21. Fatty-Acyl Coenzyme A Elongation (N-C18:3CoA), EC 2.3.1.86
   gamma-linolenoyl-CoA + 5 H+ + malonyl-CoA + 4 NADPH + O2 => CO2 + CoA + dihomo-gamma-linolenoyl-CoA + 3 H2O + 4 NADP+  (cytosol)
   Genes: ELOVL5 or ELOVL4 or ELOVL6 or ELOVL2
   Evidence: PMID 11138005, 15189125 Closed in the default model.

22. Fatty Acyl Coenzyme A Desaturase (N-C20:3CoA -> N-C20:4CoA), EC 1.14.19.1
   dihomo-gamma-linolenoyl-CoA + H+ + NADH + O2 => arachidonyl-CoA + 2 H2O + NAD+  (cytosol)
   Genes: FADS1 Closed in the default model.

23. Fatty-Acyl Coenzyme A Elongation (N-C20:4CoA), EC 2.3.1.86
   arachidonyl-CoA + 5 H+ + malonyl-CoA + 4 NADPH + O2 => (7Z,10Z,13Z,16Z)-docosatetraenoyl-CoA + CO2 + CoA + 3 H2O + 4 NADP+  (cytosol)
   Genes: ELOVL5 or ELOVL4 or ELOVL6 or ELOVL2
   Evidence: PMID 11138005, 15189125 Closed in the default model.

24. Fatty Acyl Coenzyme A Desaturase (N-C22:4CoA -> N-C22:5CoA), EC 1.14.19.1
   H+ + NADH + O2 + (7Z,10Z,13Z,16Z)-docosatetraenoyl-CoA => (4Z,7Z,10Z,13Z,16Z)-docosapentaenoyl-CoA + 2 H2O + NAD+  (peroxisome)

25. Fatty Acyl Coenzyme A Desaturase (N-C22:5CoA -> N-C22:6CoA), EC 1.14.19.1
   H+ + NADH + O2 + (7Z,10Z,13Z,16Z,19Z)-docosapentaenoyl-CoA => (4Z,7Z,10Z,13Z,16Z,19Z)-docosahexaenoyl-CoA + 2 H2O + NAD+  (peroxisome)

26. Fatty Acyl Coenzyme A Synthase (N-C8:0CoA), Lumped Reaction, EC 2.3.1.86
   acetyl-CoA + 9 H+ + 3 malonyl-CoA + 6 NADPH => 3 CO2 + 3 CoA + 3 H2O + 6 NADP+ + octanoyl-CoA  (cytosol)
   Genes: FASN
   Evidence: PMID 11756679, 15507492, 2669958

27. Fatty Acyl Coenzyme A Synthase (N-C10:0CoA), EC 2.3.1.86
   3 H+ + malonyl-CoA + 2 NADPH + octanoyl-CoA => CO2 + CoA + decanoyl-CoA + H2O + 2 NADP+  (cytosol)
   Evidence: PMID 11756679, 15507492, 2669958 Closed in the default model.

28. Fatty-Acyl Coenzyme A Synthase (N-C12:0CoA), EC 2.3.1.86
   decanoyl-CoA + 3 H+ + malonyl-CoA + 2 NADPH => CO2 + CoA + H2O + lauroyl-CoA + 2 NADP+  (cytosol)
   Evidence: PMID 11756679, 15507492 Closed in the default model.

29. Fatty-Acyl Coenzyme A Synthase (N-C14:0CoA), EC 2.3.1.86
   3 H+ + lauroyl-CoA + malonyl-CoA + 2 NADPH => CO2 + CoA + H2O + myristoyl-CoA + 2 NADP+  (cytosol)
   Evidence: PMID 11756679, 15507492, 2669958 Closed in the default model.

30. Fatty-Acyl Coenzyme A Synthase (N-C16:0CoA), EC 2.3.1.86
   3 H+ + malonyl-CoA + myristoyl-CoA + 2 NADPH => CO2 + CoA + H2O + 2 NADP+ + palmitoyl-CoA  (cytosol)
   Evidence: PMID 11756679, 15507492, 2669958 Closed in the default model.

31. Palmitoyl Coenzyme A Desaturase (N-C16:0CoA -> N-C16:1CoA), EC 1.14.19.1
   H+ + NADH + O2 + palmitoyl-CoA => 2 H2O + NAD+ + palmitoleoyl-CoA  (cytosol)
   Genes: SCD
   Evidence: PMID 14967823

32. RE3241C, EC 2.3.1.16
   H+ + malonyl-CoA + palmitoleoyl-CoA => CO2 + CoA + 3-Oxo-Cis-9-Octadecenoyl Coenzyme A  (cytosol)
   Genes: ELOVL5 or ELOVL4 or ELOVL6 or ELOVL2
   Evidence: PMID 10970790 Closed in the default model.

33. RE3242C, EC 2.3.1.16
   H+ + NADPH + 3-Oxo-Cis-9-Octadecenoyl Coenzyme A => NADP+ + 3(S)-Hydroxy-Cis-9-Octadecenoyl Coenzyme A  (cytosol)
   Evidence: PMID 10970790 Closed in the default model.

34. RE3243C, EC 4.2.1.17
   3(S)-Hydroxy-Cis-9-Octadecenoyl Coenzyme A => H2O + Trans,Cis-2,9-Octadecadienoyl Coenzyme A  (cytosol)
   Evidence: PMID 10970790, 11567032, 2114179 Closed in the default model.

35. RE3244C, EC 5.1.99.4
   H+ + NADPH + Trans,Cis-2,9-Octadecadienoyl Coenzyme A => NADP+ + oleoyl-CoA  (cytosol)
   Evidence: PMID 10970790 Closed in the default model.

36. Fatty Acyl Coenzyme A Desaturase (N-C18:1CoA -> N-C18:2CoA), EC 1.14.99.25
   H+ + NADH + O2 + oleoyl-CoA => (6Z,9Z)-octadecadienoyl-CoA + 2 H2O + NAD+  (cytosol)
   Genes: FADS2

37. Fatty-Acyl Coenzyme A Synthase (N-C18:0CoA), EC 2.3.1.86
   3 H+ + malonyl-CoA + 2 NADPH + palmitoyl-CoA => CO2 + CoA + H2O + 2 NADP+ + stearoyl-CoA  (cytosol)
   Evidence: PMID 11756679, 15507492, 2669958 Closed in the default model.

38. Stearoyl Coenzyme A Desaturase (N-C18:0CoA -> N-C18:1CoA), EC 1.14.19.1
   H+ + NADH + O2 + stearoyl-CoA => 2 H2O + NAD+ + oleoyl-CoA  (cytosol)
   Genes: SCD
   Evidence: PMID 14967823

39. Stearoyl Coenzyme A Desaturase (N-C18:0CoA -> N-C18:1CoA), EC 1.14.19.1
   H+ + NADH + O2 + stearoyl-CoA => 2 H2O + NAD+ + 11-Octadecenoyl Coenzyme A  (cytosol)
   Genes: SCD
   Evidence: PMID 14967823

40. Fatty Acyl Coenzyme A Desaturase (N-C18:1CoA -> N-C18:2CoA), EC 1.14.19.1
   H+ + NADH + O2 + 11-Octadecenoyl Coenzyme A => (6Z,9Z)-octadecadienoyl-CoA + 2 H2O + NAD+  (cytosol)
   Genes: FADS2

41. Stearoyl Coenzyme A Desaturase (N-C18:0CoA -> N-C18:1CoA), EC 1.14.19.1
   H+ + NADH + O2 + stearoyl-CoA => (2E)-octadecenoyl-CoA + 2 H2O + NAD+  (cytosol)
   Genes: SCD
   Evidence: PMID 14967823

42. Fatty Acyl Coenzyme A Desaturase (N-C18:1CoA -> N-C18:2CoA), EC 1.14.99.25
   (2E)-octadecenoyl-CoA + H+ + NADH + O2 => (6Z,9Z)-octadecadienoyl-CoA + 2 H2O + NAD+  (cytosol)
   Genes: FADS2

43. Desaturation of Myristic Acid to 9-Tetradecenoic Acid, EC 1.14.19.1
   H+ + myristoyl-CoA + NADH + O2 => 2 H2O + NAD+ + Tetradecenoyl Coenzyme A (N-C14:1)  (cytosol)
   Genes: FADS2

44. B-Ketoacyl Synthetase (Palmitate, N-C16:0), EC 2.3.1.85
   acetyl-CoA + 20 H+ + 7 malonyl-CoA + 14 NADPH => 7 CO2 + 8 CoA + 6 H2O + 14 NADP+ + palmitate  (cytosol)
   Evidence: PMID 11756679, 15507492, 2669958 Closed in the default model.

45. (3R)-3-Hydroxytetradecanoyl-[Acyl-Carrier-Protein]:NADP+ Oxidoreductase Fatty Acid Biosynthesis, EC 2.3.1.85
   HMA + NADP+ => 3-oxotetradecanoyl-[ACP] + H+ + NADPH  (cytosol)
   Genes: FASN
   Evidence: PMID 11750882, 4452359, 6137188, 7567999, 7834997, 8962082

46. RE0569E
   H+ + malonyl-CoA + eicosanoyl-CoA => CO2 + CoA + 3-oxodocosanoyl-CoA  (extracellular)
   Genes: LOXL2
   Evidence: PMID 10479480 Closed in the default model.

47. RE3241R, EC 2.3.1.16
   H+ + malonyl-CoA + palmitoleoyl-CoA => CO2 + CoA + 3-Oxo-Cis-9-Octadecenoyl Coenzyme A  (endoplasmic reticulum)
   Genes: ELOVL5 or ELOVL1 or ELOVL6 or ELOVL2
   Evidence: PMID 10970790

48. RE3242R, EC 4.2.1.17
   H+ + NADPH + 3-Oxo-Cis-9-Octadecenoyl Coenzyme A <=> NADP+ + 3(S)-Hydroxy-Cis-9-Octadecenoyl Coenzyme A  (endoplasmic reticulum)
   Genes: ELOVL1
   Evidence: PMID 10970790

49. RE3243R, EC 4.2.1.17
   3(S)-Hydroxy-Cis-9-Octadecenoyl Coenzyme A <=> H2O + Trans,Cis-2,9-Octadecadienoyl Coenzyme A  (endoplasmic reticulum)
   Genes: ELOVL1
   Evidence: PMID 10970790, 11567032, 2114179

50. RE3244R
   H+ + NADPH + Trans,Cis-2,9-Octadecadienoyl Coenzyme A <=> NADP+ + oleoyl-CoA  (endoplasmic reticulum)
   Genes: ELOVL1
   Evidence: PMID 10970790

51. RE3224R
   H+ + malonyl-CoA + oleoyl-CoA => CO2 + CoA + 3-oxo-11-cis-eicosenoyl-CoA  (endoplasmic reticulum)
   Genes: ELOVL5 or ELOVL1 or ELOVL6 or ELOVL2
   Evidence: PMID 10970790

52. RE3227R
   H+ + NADPH + 3-oxo-11-cis-eicosenoyl-CoA <=> NADP+ + 3(S)-hydroxy-11-cis-eicosenoyl-CoA  (endoplasmic reticulum)
   Genes: ELOVL1
   Evidence: PMID 10970790

53. RE3228R
   3(S)-hydroxy-11-cis-eicosenoyl-CoA <=> H2O + trans,cis-2,11-eicosadienoyl-CoA  (endoplasmic reticulum)
   Genes: ELOVL1
   Evidence: PMID 10970790

54. RE3229R
   H+ + NADPH + trans,cis-2,11-eicosadienoyl-CoA <=> (11Z)-eicosenoyl-CoA + NADP+  (endoplasmic reticulum)
   Genes: ELOVL1
   Evidence: PMID 10970790

55. RE3225R
   (11Z)-eicosenoyl-CoA + H+ + malonyl-CoA => CO2 + CoA + 3-oxo-13cis-docosenoyl-CoA  (endoplasmic reticulum)
   Genes: ELOVL5 or ELOVL1 or ELOVL6 or ELOVL2
   Evidence: PMID 10970790

56. RE3230R
   H+ + NADPH + 3-oxo-13cis-docosenoyl-CoA <=> NADP+ + 3(S)-hydroxy-13-cis-docosenoyl-CoA  (endoplasmic reticulum)
   Genes: ELOVL1
   Evidence: PMID 10970790

57. RE3231R
   3(S)-hydroxy-13-cis-docosenoyl-CoA <=> H2O + trans,cis-2,13-docosadienoyl-CoA  (endoplasmic reticulum)
   Genes: ELOVL1
   Evidence: PMID 10970790

58. RE3232R
   H+ + NADPH + trans,cis-2,13-docosadienoyl-CoA <=> (13Z)-docosenoyl-CoA + NADP+  (endoplasmic reticulum)
   Genes: ELOVL1
   Evidence: PMID 10970790

59. RE3226R
   (13Z)-docosenoyl-CoA + H+ + malonyl-CoA => CO2 + CoA + 3-oxo-cis-15-tetracosaenoyl-CoA  (endoplasmic reticulum)
   Genes: ELOVL5 or ELOVL1 or ELOVL6 or ELOVL2
   Evidence: PMID 10970790

60. RE3234R, EC 1.1.1.35
   H+ + NADPH + 3-oxo-cis-15-tetracosaenoyl-CoA <=> NADP+ + 3(S)-hydroxy-cis-15-tetracosaenoyl-CoA  (endoplasmic reticulum)
   Genes: ELOVL1
   Evidence: PMID 10970790

61. RE3235R, EC 1.1.1.35
   3(S)-hydroxy-cis-15-tetracosaenoyl-CoA <=> H2O + trans,cis-2,15-tetracosadienoyl-CoA  (endoplasmic reticulum)
   Genes: ELOVL1
   Evidence: PMID 10970790

62. RE3236R
   H+ + NADPH + trans,cis-2,15-tetracosadienoyl-CoA <=> (15Z)-tetracosenoyl-CoA + NADP+  (endoplasmic reticulum)
   Genes: ELOVL1
   Evidence: PMID 10970790

Subsystem: Fatty acid biosynthesis